D-Glutamine and D-glutamate metabolism in Brachyspira pilosicoli P43/6/78
Subsystem of Path2Models BMID000000142618, a genome-scale metabolic model of Brachyspira pilosicoli P43/6/78. It holds 6 reactions and 7 genes.
The model assigns no subsystems; reactions are grouped by the KEGG pathway of their KEGG reaction, so a group may be only a fragment of its pathway. Arrows are two-way because the pipeline did not curate directions.

1. UDP-N-acetylmuramoyl-L-alanine:D-glutamate ligase(ADP-forming) (MNXR5205_i), EC 6.3.2.9
   H(+) + ADP + phosphate + UDP-N-acetylmuramoyl-L-alanyl-D-glutamate(4-) <-> UDP-N-acetylmuramoyl-L-alaninate(3-) + ATP + D-glutamate  (intracellular)
   Genes: BPP43_03085

2. glutamate racemase (MNXR31606_i), EC 5.1.1.3
   L-glutamate <-> D-glutamate  (intracellular)
   Genes: BPP43_02855

3. UDP-N-acetylmuramate:L-alanine ligase (ADP-forming) (MNXR55986_i), EC 6.3.2.8
   H(+) + UDP-N-acetylmuramoyl-L-alaninate(3-) + ADP + phosphate <-> ATP + L-alanine zwitterion + UDP-N-acetyl-alpha-D-muramate  (intracellular)
   Genes: BPP43_04385

4. L-Glutamine amidohydrolase (MNXR32746_i), EC 1.4.1.13, 1.4.7.1, 3.5.1.2, 3.5.1.38, 4.3.3.6, 6.3.5.4, 6.3.5.5
   H2O + L-glutamine zwitterion <-> NH4(+) + L-glutamate  (intracellular)
   Genes: BPP43_02655

5. L-Glutamate:NADP+ oxidoreductase (deaminating) (MNXR33333_i), EC 1.4.1.13, 1.4.1.2, 1.4.1.3, 1.4.1.4
   H2O + NADP(+) + L-glutamate <-> H(+) + NH4(+) + 2-oxoglutarate + NADPH  (intracellular)
   Genes: BPP43_08550 or BPP43_00800 or BPP43_01730

6. L-glutamate:NAD+ oxidoreductase (deaminating) (MNXR32818_i), EC 1.4.1.2, 1.4.1.3, 1.4.1.4
   H2O + NAD(+) + L-glutamate <-> H(+) + NADH(2-) + NH4(+) + 2-oxoglutarate  (intracellular)
   Genes: BPP43_08550 or BPP43_00800 or BPP43_01730

Genes: BPP43_08550, BPP43_00800, BPP43_01730, BPP43_04385, BPP43_03085, BPP43_02855, BPP43_02655